Biosynthesis of cofactors - Paracoccus tegillarcae (part 2 of 2)
KEGG pathway paro01240
Organism: Paracoccus tegillarcae (Prokaryotes > Bacteria > Alphaproteobacteria > Paracoccus)
The steps and any description are KEGG's general ones. This genome's genes are matched to them by orthology.

[Heme biosynthesis, plants and bacteria, glutamate => heme (module M00121, partly present)]
7. Uroporphyrinogen III => Coproporphyrinogen III. Uroporphyrinogen III <=> Coproporphyrinogen III + 4 CO2 (R03197, EC 4.1.1.37). Catalysed by uroporphyrinogen decarboxylase: CUV01_13540.
8. Coproporphyrinogen III => Protoporphyrinogen IX. Coproporphyrinogen III + Oxygen <=> Protoporphyrinogen IX + 2 CO2 + 2 H2O (R03220, EC 1.3.3.3). Catalysed by coproporphyrinogen III oxidase: CUV01_13520.
9. Protoporphyrinogen IX => Protoporphyrin. Protoporphyrinogen IX + 3 Acceptor <=> Protoporphyrin + 3 Reduced acceptor (R12605, EC 1.3.99.-). Catalysed by protoporphyrinogen IX oxidase: CUV01_07430.
10. Protoporphyrin => Heme. Protoporphyrin + Fe2+ <=> Heme + 2 H+ (R00310, EC 4.98.1.1). Catalysed by protoporphyrin/coproporphyrin ferrochelatase: CUV01_09875.

[Pimeloyl-ACP biosynthesis, BioC-BioH pathway, malonyl-ACP => pimeloyl-ACP (module M00572, partly present)]
1. Malonyl-[acyl-carrier protein] => Malonyl-[acp] methyl ester. Reaction R09543. No gene is listed for this step.
2. Malonyl-[acp] methyl ester => 3-Ketoglutaryl-[acp] methyl ester. Malonyl-[acp] methyl ester + Malonyl-[acyl-carrier protein] <=> 3-Ketoglutaryl-[acp] methyl ester + CO2 + Acyl-carrier protein (R10115, EC 2.3.1.179, 2.3.1.41). Catalysed by 3-oxoacyl-[acyl-carrier-protein] synthase I: CUV01_01960; 3-oxoacyl-[acyl-carrier-protein] synthase II: fabF (CUV01_12780).
3. 3-Ketoglutaryl-[acp] methyl ester => 3-Hydroxyglutaryl-[acp] methyl ester. 3-Ketoglutaryl-[acp] methyl ester + NADPH + H+ <=> 3-Hydroxyglutaryl-[acp] methyl ester + NADP+ (R10116, EC 1.1.1.100). Catalysed by 3-oxoacyl-[acyl-carrier protein] reductase: CUV01_03330, CUV01_07720, CUV01_15140, fabG (CUV01_18225).
4. 3-Hydroxyglutaryl-[acp] methyl ester => Enoylglutaryl-[acp] methyl ester. 3-Hydroxyglutaryl-[acp] methyl ester <=> Enoylglutaryl-[acp] methyl ester + H2O (R10117, EC 4.2.1.59). Catalysed by 3-hydroxyacyl-[acyl-carrier-protein] dehydratase: fabZ (CUV01_17110).
5. Enoylglutaryl-[acp] methyl ester => Glutaryl-[acp] methyl ester. Enoylglutaryl-[acp] methyl ester + NADPH + H+ <=> Glutaryl-[acp] methyl ester + NADP+ (R10118, EC 1.3.1.10). Catalysed by enoyl-[acyl-carrier protein] reductase I: CUV01_01965, CUV01_13615.
6. Glutaryl-[acp] methyl ester => 3-Ketopimeloyl-[acp] methyl ester. Glutaryl-[acp] methyl ester + Malonyl-[acyl-carrier protein] <=> 3-Ketopimeloyl-[acp] methyl ester + CO2 + Acyl-carrier protein (R10119, EC 2.3.1.179, 2.3.1.41). Catalysed by 3-oxoacyl-[acyl-carrier-protein] synthase I: CUV01_01960; 3-oxoacyl-[acyl-carrier-protein] synthase II: fabF.
7. 3-Ketopimeloyl-[acp] methyl ester => 3-Hydroxypimeloyl-[acp] methyl ester. 3-Ketopimeloyl-[acp] methyl ester + NADPH + H+ <=> 3-Hydroxypimeloyl-[acp] methyl ester + NADP+ (R10120, EC 1.1.1.100). Catalysed by 3-oxoacyl-[acyl-carrier protein] reductase: CUV01_03330, CUV01_07720, CUV01_15140, fabG.
8. 3-Hydroxypimeloyl-[acp] methyl ester => Enoylpimeloyl-[acp] methyl ester. 3-Hydroxypimeloyl-[acp] methyl ester <=> Enoylpimeloyl-[acp] methyl ester + H2O (R10121, EC 4.2.1.59). Catalysed by 3-hydroxyacyl-[acyl-carrier-protein] dehydratase: fabZ.
9. Enoylpimeloyl-[acp] methyl ester => Pimeloyl-[acyl-carrier protein] methyl ester. Enoylpimeloyl-[acp] methyl ester + NADPH + H+ <=> Pimeloyl-[acyl-carrier protein] methyl ester + NADP+ (R10122, EC 1.3.1.10). Catalysed by enoyl-[acyl-carrier protein] reductase I: CUV01_01965, CUV01_13615.
10. Pimeloyl-[acyl-carrier protein] methyl ester => Pimeloyl-[acyl-carrier protein]. Reaction R09725. No gene is listed for this step.

[NAD biosynthesis, tryptophan => quinolinate => NAD (module M00912, partly present)]
1. L-Tryptophan => L-Formylkynurenine. L-Tryptophan + Oxygen <=> L-Formylkynurenine (R00678, EC 1.13.11.11). Catalysed by tryptophan 2,3-dioxygenase: kynA (CUV01_10695).
2. L-Formylkynurenine => L-Kynurenine. L-Formylkynurenine + H2O <=> Formate + L-Kynurenine (R01959, EC 3.5.1.9). Catalysed by arylformamidase: CUV01_10630.
3. L-Kynurenine => 3-Hydroxy-L-kynurenine. Reaction R01960. No gene is listed for this step.
4. 3-Hydroxy-L-kynurenine => 3-Hydroxyanthranilate. 3-Hydroxy-L-kynurenine + H2O <=> 3-Hydroxyanthranilate + L-Alanine (R02668, EC 3.7.1.3). Catalysed by kynureninase: kynU (CUV01_10635).
5. 3-Hydroxyanthranilate => 2-Amino-3-carboxymuconate semialdehyde. 3-Hydroxyanthranilate + Oxygen <=> 2-Amino-3-carboxymuconate semialdehyde (R02665, EC 1.13.11.6). Catalysed by 3-hydroxyanthranilate 3,4-dioxygenase: CUV01_02435.
6. 2-Amino-3-carboxymuconate semialdehyde => Quinolinate. Quinolinate + H2O <=> 2-Amino-3-carboxymuconate semialdehyde (R04293). Non-enzymatic.
7. Quinolinate => Nicotinate D-ribonucleotide. Reaction R03348 (CUV01_12370), as in step 3 of module M00115.
8. Nicotinate D-ribonucleotide => Deamino-NAD+. Reaction R03005 (CUV01_12695), as in step 4 of module M00115.
9. Deamino-NAD+ => NAD+. Reaction R00189 (CUV01_05340), as in step 5 of module M00115.

[De novo pyrimidine biosynthesis, glutamine (+ PRPP) => UMP (module M00051, partly present)]
1. L-Glutamine => Carbamoyl phosphate. 2 ATP + L-Glutamine + HCO3- + H2O <=> 2 ADP + Orthophosphate + L-Glutamate + Carbamoyl phosphate (R00575, EC 6.3.5.5). Catalysed by carbamoyl-phosphate synthase large subunit: CUV01_04435; carbamoyl-phosphate synthase small subunit: CUV01_01565.
2. Carbamoyl phosphate => N-Carbamoyl-L-aspartate. Carbamoyl phosphate + L-Aspartate <=> Orthophosphate + N-Carbamoyl-L-aspartate (R01397, EC 2.1.3.2). Catalysed by aspartate carbamoyltransferase catalytic subunit: pyrB (CUV01_15495).
3. N-Carbamoyl-L-aspartate => (S)-Dihydroorotate. (S)-Dihydroorotate + H2O <=> N-Carbamoyl-L-aspartate (R01993, EC 3.5.2.3). Catalysed by dihydroorotase: CUV01_11860, CUV01_15475.
4. (S)-Dihydroorotate => Orotate. (S)-Dihydroorotate + Quinone <=> Orotate + Hydroquinone (R01868, EC 1.3.5.2). Catalysed by dihydroorotate dehydrogenase: CUV01_12890.
5. Orotate + 5-Phospho-alpha-D-ribose 1-diphosphate => Orotidine 5'-phosphate. Orotidine 5'-phosphate + Diphosphate <=> Orotate + 5-Phospho-alpha-D-ribose 1-diphosphate (R01870, EC 2.4.2.10). Catalysed by orotate phosphoribosyltransferase: CUV01_11855.
6. Orotidine 5'-phosphate => UMP. Orotidine 5'-phosphate <=> UMP + CO2 (R00965, EC 4.1.1.23). Catalysed by orotidine-5'-phosphate decarboxylase: CUV01_09250.

[Ubiquinone biosynthesis, prokaryotes, chorismate (+ polyprenyl-PP) => ubiquinol (module M00117, partly present)]
1. Chorismate <=> 4-Hydroxybenzoate. Reaction R01302. No gene is listed for this step.
2. 4-Hydroxybenzoate + all-trans-Polyprenyl diphosphate => 4-Hydroxy-3-polyprenylbenzoate. all-trans-Polyprenyl diphosphate + 4-Hydroxybenzoate <=> 4-Hydroxy-3-polyprenylbenzoate + Diphosphate (R05000, EC 2.5.1.39). Catalysed by 4-hydroxybenzoate polyprenyltransferase: ubiA (CUV01_09575).
3. 4-Hydroxy-3-polyprenylbenzoate => 2-Polyprenylphenol. Reaction R04985. No gene is listed for this step.
4. 2-Polyprenylphenol => 2-Polyprenyl-6-hydroxyphenol. Reaction R08768. No gene is listed for this step.
5. 2-Polyprenyl-6-hydroxyphenol => 2-Polyprenyl-6-methoxyphenol. 2-Polyprenyl-6-hydroxyphenol + S-Adenosyl-L-methionine <=> 2-Polyprenyl-6-methoxyphenol + S-Adenosyl-L-homocysteine (R08769, EC 2.1.1.222). Catalysed by 2-polyprenyl-6-hydroxyphenyl methylase / 3-demethylubiquinone-9 3-methyltransferase: CUV01_09845.
6. 2-Polyprenyl-6-methoxyphenol => 2-Methoxy-6-all-trans-polyprenyl-1,4-benzoquinol. 2-Polyprenyl-6-methoxyphenol + Oxygen <=> 2-Methoxy-6-all-trans-polyprenyl-1,4-benzoquinol + H2O (R12658, EC 1.14.13.-). Catalysed by 2-octaprenyl-6-methoxyphenol hydroxylase: CUV01_04390, CUV01_14860.
7. 2-Methoxy-6-all-trans-polyprenyl-1,4-benzoquinol => 5-Methoxy-2-methyl-3-(all-trans-polyprenyl)benzene-1,4-diol. S-Adenosyl-L-methionine + 2-Methoxy-6-all-trans-polyprenyl-1,4-benzoquinol <=> S-Adenosyl-L-homocysteine + 5-Methoxy-2-methyl-3-(all-trans-polyprenyl)benzene-1,4-diol (R09737, EC 2.1.1.201). Catalysed by demethylmenaquinone methyltransferase / 2-methoxy-6-polyprenyl-1,4-benzoquinol methylase: CUV01_08375.
8. 5-Methoxy-2-methyl-3-(all-trans-polyprenyl)benzene-1,4-diol => 3-Demethylubiquinol. Reaction R12067. No gene is listed for this step.
9. 3-Demethylubiquinol => Ubiquinol. S-Adenosyl-L-methionine + 3-Demethylubiquinol <=> S-Adenosyl-L-homocysteine + Ubiquinol (R12657, EC 2.1.1.64). Catalysed by 2-polyprenyl-6-hydroxyphenyl methylase / 3-demethylubiquinone-9 3-methyltransferase: CUV01_09845.

[Pyridoxal phosphate biosynthesis, erythrose-4P => pyridoxal-P (module M00124, partly present)]
1. D-Erythrose 4-phosphate <=> 4-Phospho-D-erythronate. Reaction R01825. No gene is listed for this step.
2. 4-Phospho-D-erythronate <=> 2-Oxo-3-hydroxy-4-phosphobutanoate. Reaction R04210. No gene is listed for this step.
3. 2-Oxo-3-hydroxy-4-phosphobutanoate <=> O-Phospho-4-hydroxy-L-threonine. O-Phospho-4-hydroxy-L-threonine + 2-Oxoglutarate <=> 2-Oxo-3-hydroxy-4-phosphobutanoate + L-Glutamate (R05085, EC 2.6.1.52). Catalysed by phosphoserine aminotransferase: CUV01_06985.
4. O-Phospho-4-hydroxy-L-threonine => 2-Amino-3-oxo-4-phosphonooxybutyrate. O-Phospho-4-hydroxy-L-threonine + NAD+ <=> 2-Amino-3-oxo-4-phosphonooxybutyrate + NADH + H+ (R05681, EC 1.1.1.262). Catalysed by 4-hydroxythreonine-4-phosphate dehydrogenase: CUV01_01010.
5. 2-Amino-3-oxo-4-phosphonooxybutyrate => 3-Amino-2-oxopropyl phosphate. 2-Amino-3-oxo-4-phosphonooxybutyrate <=> 3-Amino-2-oxopropyl phosphate + CO2 (R07406, EC 1.1.1.262). Catalysed by 4-hydroxythreonine-4-phosphate dehydrogenase: CUV01_01010.
6. 3-Amino-2-oxopropyl phosphate => Pyridoxine phosphate. 3-Amino-2-oxopropyl phosphate + 1-Deoxy-D-xylulose 5-phosphate <=> Pyridoxine phosphate + Orthophosphate + 2 H2O (R05838, EC 2.6.99.2). Catalysed by pyridoxine 5-phosphate synthase: CUV01_04545.
7. Pyridoxine phosphate => Pyridoxal phosphate. Pyridoxine phosphate + Oxygen <=> Hydrogen peroxide + Pyridoxal phosphate (R00278, EC 1.4.3.5). Catalysed by pyridoxamine 5'-phosphate oxidase: pdxH (CUV01_13620).

[Thiamine biosynthesis, prokaryotes, AIR (+ DXP/glycine) => TMP/TPP (module M00895, partly present)]
1. Sulfur-carrier protein => Adenylyl-[sulfur-carrier protein]. Reaction R07459. No gene is listed for this step.
2. Adenylyl-[sulfur-carrier protein] => Thiocarboxy-[sulfur-carrier protein]. Reaction R07461. No gene is listed for this step.
3. New starting compound: Glycine => Iminoglycine. Glycine + Oxygen <=> Iminoglycine + Hydrogen peroxide (R07463, EC 1.4.3.19). Catalysed by glycine oxidase: CUV01_07130, CUV01_10730.
4. 1-Deoxy-D-xylulose 5-phosphate + Iminoglycine + Thiocarboxy-[sulfur-carrier protein] => 2-[(2R,5Z)-2-Carboxy-4-methylthiazol-5(2H)-ylidene]ethyl phosphate. 1-Deoxy-D-xylulose 5-phosphate + Iminoglycine + Thiocarboxy-[sulfur-carrier protein] <=> 2-[(2R,5Z)-2-Carboxy-4-methylthiazol-5(2H)-ylidene]ethyl phosphate + Sulfur-carrier protein + 2 H2O (R10247, EC 2.8.1.10). Catalysed by thiazole synthase: CUV01_07120.
5. 2-[(2R,5Z)-2-Carboxy-4-methylthiazol-5(2H)-ylidene]ethyl phosphate => 2-(2-Carboxy-4-methylthiazol-5-yl)ethyl phosphate. Reaction R09977. No gene is listed for this step.
6. New starting compound: Aminoimidazole ribotide => 4-Amino-2-methyl-5-(phosphooxymethyl)pyrimidine. Aminoimidazole ribotide + S-Adenosyl-L-methionine <=> 4-Amino-2-methyl-5-(phosphooxymethyl)pyrimidine + 5'-Deoxyadenosine + L-Methionine + Formate + CO (R03472, EC 4.1.99.17). Catalysed by phosphomethylpyrimidine synthase: CUV01_07135.
7. 4-Amino-2-methyl-5-(phosphooxymethyl)pyrimidine => 4-Amino-5-hydroxymethyl-2-methylpyrimidine diphosphate. ATP + 4-Amino-2-methyl-5-(phosphooxymethyl)pyrimidine <=> ADP + 4-Amino-5-hydroxymethyl-2-methylpyrimidine diphosphate (R04509, EC 2.7.4.7). Catalysed by hydroxymethylpyrimidine/phosphomethylpyrimidine kinase: thiD (CUV01_12600).
8. 4-Amino-5-hydroxymethyl-2-methylpyrimidine diphosphate + 2-(2-Carboxy-4-methylthiazol-5-yl)ethyl phosphate => Thiamin monophosphate. 4-Amino-5-hydroxymethyl-2-methylpyrimidine diphosphate + 2-(2-Carboxy-4-methylthiazol-5-yl)ethyl phosphate <=> Thiamin monophosphate + Diphosphate + CO2 (R10712, EC 2.5.1.3). Catalysed by thiamine-phosphate pyrophosphorylase: CUV01_07115, CUV01_16880.
9. Thiamin monophosphate => Thiamin diphosphate. Reaction R00617. No gene is listed for this step.

[Pantothenate biosynthesis, valine/L-aspartate => pantothenate (module M00119, partly present)]
1. L-Valine <=> 3-Methyl-2-oxobutanoic acid. L-Valine + 2-Oxoglutarate <=> 3-Methyl-2-oxobutanoic acid + L-Glutamate (R01214, EC 2.6.1.42). Catalysed by branched-chain amino acid aminotransferase: CUV01_03240, CUV01_04770.
2. 3-Methyl-2-oxobutanoic acid => 2-Dehydropantoate. 5,10-Methylenetetrahydrofolate + 3-Methyl-2-oxobutanoic acid + H2O <=> Tetrahydrofolate + 2-Dehydropantoate (R01226, EC 2.1.2.11). Catalysed by 3-methyl-2-oxobutanoate hydroxymethyltransferase: panB (CUV01_10435).
3. 2-Dehydropantoate => (R)-Pantoate. Reaction R02472. No gene is listed for this step.
4. New starting compound: L-Aspartate => beta-Alanine. Reaction R00489. No gene is listed for this step.
5. (R)-Pantoate + beta-Alanine => Pantothenate. ATP + (R)-Pantoate + beta-Alanine <=> AMP + Diphosphate + Pantothenate (R02473, EC 6.3.2.1). Catalysed by pantoate--beta-alanine ligase: CUV01_18180.

[Further reactions]
* Demethylmenaquinol => Menaquinol. Demethylmenaquinol + S-Adenosyl-L-methionine <=> Menaquinol + S-Adenosyl-L-homocysteine (R09736, EC 2.1.1.163). Catalysed by demethylmenaquinone methyltransferase / 2-methoxy-6-polyprenyl-1,4-benzoquinol methylase: CUV01_08375.
* Coproporphyrin III => Fe-coproporphyrin III. Fe-coproporphyrin III + 2 H+ <=> Coproporphyrin III + Fe2+ (R11329, EC 4.99.1.9). Catalysed by protoporphyrin/coproporphyrin ferrochelatase: CUV01_09875.
* Glycine => 5-Aminolevulinate. Succinyl-CoA + Glycine <=> 5-Aminolevulinate + CoA + CO2 (R00830, EC 2.3.1.37). Catalysed by 5-aminolevulinate synthase: hemA (CUV01_15015).
* 7,8-Dihydroneopterin => 6-(Hydroxymethyl)-7,8-dihydropterin. 7,8-Dihydroneopterin <=> Glycolaldehyde + 6-(Hydroxymethyl)-7,8-dihydropterin (R03504, EC 4.1.2.25). Catalysed by 7,8-dihydroneopterin aldolase/epimerase/oxygenase: CUV01_17845.
* 6-(Hydroxymethyl)-7,8-dihydropterin => Dihydropteroate. 6-(Hydroxymethyl)-7,8-dihydropterin + 4-Aminobenzoate <=> Dihydropteroate + H2O (R03066, EC 2.5.1.15). Catalysed by dihydropteroate synthase: folP (CUV01_17850).
* 6-Hydroxymethyl-7,8-dihydropterin diphosphate => Dihydropteroate. 6-Hydroxymethyl-7,8-dihydropterin diphosphate + 4-Aminobenzoate <=> Diphosphate + Dihydropteroate (R03067, EC 2.5.1.15). Catalysed by dihydropteroate synthase: folP.
* Dihydropteroate => Dihydrofolate. ATP + Dihydropteroate + L-Glutamate <=> ADP + Orthophosphate + Dihydrofolate (R02237, EC 6.3.2.12, 6.3.2.17). Catalysed by dihydrofolate synthase / folylpolyglutamate synthase: CUV01_05500.
* D-Glucose 1-phosphate => UDP-glucose. UTP + D-Glucose 1-phosphate <=> Diphosphate + UDP-glucose (R00289, EC 2.7.7.9). Catalysed by UTP--glucose-1-phosphate uridylyltransferase: CUV01_04320, CUV01_06355.
* L-Gulonate => L-Gulono-1,4-lactone. L-Gulono-1,4-lactone + H2O <=> L-Gulonate (R02933, EC 3.1.1.17). Catalysed by gluconolactonase: CUV01_09025.
* Thiamin monophosphate => Thiamine. Thiamin monophosphate + H2O <=> Thiamine + Orthophosphate (R02135, EC 3.1.3.1). Catalysed by alkaline phosphatase: CUV01_02645.
* Thiamine => Thiamin diphosphate. ATP + Thiamine <=> AMP + Thiamin diphosphate (R00619, EC 2.7.6.2). Catalysed by thiamine pyrophosphokinase: CUV01_14205.
* 3-Aminopropanal => beta-Alanine. 3-Aminopropanal + NAD+ + H2O <=> beta-Alanine + NADH + H+ (R00904, EC 1.2.1.3). Catalysed by aldehyde dehydrogenase (NAD+): CUV01_02910, CUV01_04645, CUV01_18220.
* 8-Amino-7-(carboxyamino)nonanoate => Dethiobiotin. 8-Amino-7-(carboxyamino)nonanoate + ATP <=> Dethiobiotin + ADP + Orthophosphate (R12934, EC 6.3.3.3). Catalysed by dethiobiotin synthetase: bioD.
* 7,8-Dihydroneopterin 3'-triphosphate => 7,8-Dihydroneopterin. 7,8-Dihydroneopterin 3'-triphosphate + 3 H2O <=> 7,8-Dihydroneopterin + 3 Orthophosphate (R04620, EC 3.1.3.1). Catalysed by alkaline phosphatase: CUV01_02645; alkaline phosphatase D: CUV01_04380.
* Phylloquinone => Phylloquinol. Phylloquinone + NADH + H+ <=> Phylloquinol + NAD+ (R03816, EC 1.6.5.2). Catalysed by NAD(P)H dehydrogenase (quinone): CUV01_11160, CUV01_14195.
* Heme => Heme O. Heme + H2O + trans,trans-Farnesyl diphosphate <=> Heme O + Diphosphate (R07411, EC 2.5.1.141). Catalysed by heme o synthase: CUV01_03180.
* Heme O => Heme A. Heme O + H2O + 2 Acceptor <=> Heme A + 2 Reduced acceptor (R07412, EC 1.17.99.9). Catalysed by heme a synthase: CUV01_16870.
* GTP => 7,8-Dihydroneopterin 3'-triphosphate. GTP + H2O <=> 7,8-Dihydroneopterin 3'-triphosphate + Formate (R00424, EC 3.5.4.16). Catalysed by GTP cyclohydrolase IB: CUV01_11310.
* 4-Methyl-5-(2-phosphooxyethyl)thiazole + 4-Amino-5-hydroxymethyl-2-methylpyrimidine diphosphate => Thiamin monophosphate. 4-Amino-5-hydroxymethyl-2-methylpyrimidine diphosphate + 4-Methyl-5-(2-phosphooxyethyl)thiazole <=> Diphosphate + Thiamin monophosphate (R03223, EC 2.5.1.3). Catalysed by thiamine-phosphate pyrophosphorylase: CUV01_07115, CUV01_16880.
* Menaquinone => Menaquinol. Menaquinone + H+ + NADH <=> Menaquinol + NAD+ (R02964, EC 1.6.5.2). Catalysed by NAD(P)H dehydrogenase (quinone): CUV01_11160, CUV01_14195.
* NAD+ => NADP+. ATP + NAD+ <=> ADP + NADP+ (R00104, EC 2.7.1.23). Catalysed by NAD+ kinase: CUV01_14830.
* Tetrahydrofolate <=> THF-L-glutamate. ATP + Tetrahydrofolate + L-Glutamate <=> ADP + Orthophosphate + THF-L-glutamate (R00942, EC 6.3.2.17). Catalysed by dihydrofolate synthase / folylpolyglutamate synthase: CUV01_05500.
* 4-Amino-5-hydroxymethyl-2-methylpyrimidine => 4-Amino-2-methyl-5-(phosphooxymethyl)pyrimidine. ATP + 4-Amino-5-hydroxymethyl-2-methylpyrimidine <=> ADP + 4-Amino-2-methyl-5-(phosphooxymethyl)pyrimidine (R03471, EC 2.7.1.49). Catalysed by hydroxymethylpyrimidine/phosphomethylpyrimidine kinase: thiD.
* Enzyme N6-(dihydrolipoyl)lysine <=> Enzyme N6-(lipoyl)lysine. Enzyme N6-(dihydrolipoyl)lysine + NAD+ <=> Enzyme N6-(lipoyl)lysine + NADH + H+ (R07618, EC 1.8.1.4). Catalysed by dihydrolipoyl dehydrogenase: lpdA (CUV01_00570), lpdA (CUV01_17790), lpdA (CUV01_18525).
* L-Methionine => S-Adenosyl-L-methionine. Orthophosphate + Diphosphate + S-Adenosyl-L-methionine <=> ATP + L-Methionine + H2O (R00177, EC 2.5.1.6). Catalysed by S-adenosylmethionine synthetase: CUV01_17875.
* Nicotinamide => Nicotinate. Nicotinamide + H2O <=> Nicotinate + Ammonia (R01268, EC 3.5.1.19). Catalysed by nicotinamidase/pyrazinamidase: CUV01_04250.
* Nicotinate => Nicotinate D-ribonucleotide. Nicotinate D-ribonucleotide + Diphosphate + ADP + Orthophosphate <=> Nicotinate + 5-Phospho-alpha-D-ribose 1-diphosphate + ATP + H2O + H+ (R01724, EC 6.3.4.21). Catalysed by nicotinate phosphoribosyltransferase: pncB (CUV01_04255).
* Cob(I)alamin => Cobamide coenzyme. ATP + Cob(I)alamin <=> Triphosphate + Cobamide coenzyme (R01492, EC 2.5.1.17). Catalysed by cob(I)alamin adenosyltransferase: CUV01_02800; cob(I)alamin adenosyltransferase: cobO.
* 3-(4-Hydroxyphenyl)pyruvate => Homogentisate. 3-(4-Hydroxyphenyl)pyruvate + Oxygen <=> Homogentisate + CO2 (R02521, EC 1.13.11.27). Catalysed by 4-hydroxyphenylpyruvate dioxygenase: hppD (CUV01_15315).
* L-Cysteine => [Enzyme]-S-sulfanylcysteine. [Enzyme]-cysteine + L-Cysteine <=> [Enzyme]-S-sulfanylcysteine + L-Alanine (R07460, EC 2.8.1.7). Catalysed by cysteine desulfurase: CUV01_02545.
* Reduced FMN => Dimethylbenzimidazole. Reduced FMN + Oxygen <=> Dimethylbenzimidazole + D-Erythrose 4-phosphate + H2O (R09083, EC 1.13.11.79). Catalysed by 5,6-dimethylbenzimidazole synthase: bluB (CUV01_05585).
* THF-polyglutamate <=> THF-polyglutamate. ATP + THF-polyglutamate(n) + L-Glutamate <=> ADP + Orthophosphate + THF-polyglutamate(n+1) (R04241, EC 6.3.2.17). Catalysed by dihydrofolate synthase / folylpolyglutamate synthase: CUV01_05500.

[Other genes on the map]
* folK (CUV01_14580): 2-amino-4-hydroxy-6-hydroxymethyldihydropteridine diphosphokinase [K00950; EC 2.7.6.3]

[Modules complete in this genome]
* Adenine ribonucleotide biosynthesis, IMP => ADP,ATP (M00049)
* Pyrimidine ribonucleotide biosynthesis, UMP => UDP/UTP,CDP/CTP (M00052)
* C1-unit interconversion, prokaryotes (M00140)
* NAD biosynthesis, aspartate => quinolinate => NAD (M00115)
* Glutathione biosynthesis, glutamate => glutathione (M00118)
* Coenzyme A biosynthesis, pantothenate => CoA (M00120)
* Cobalamin biosynthesis, cobyrinate a,c-diamide => cobalamin (M00122)
* Biotin biosynthesis, pimeloyl-ACP/CoA => biotin (M00123)
* Lipoic acid biosynthesis, plants and bacteria, octanoyl-ACP => dihydrolipoyl-E2/H (M00881)
* Molybdenum cofactor biosynthesis, GTP => molybdenum cofactor (M00880)
* Cobalamin biosynthesis, aerobic, uroporphyrinogen III => precorrin 2 => cobyrinate a,c-diamide (M00925)
